Galactose metabolism in Limosilactobacillus oris DSM 4864
Subsystem of Lactobacillus oris DSM 4864 (Tjmoutinho/Lactobacillus), a genome-scale metabolic model of Limosilactobacillus oris DSM 4864. It holds 14 reactions and 10 genes.
The model file names no subsystems; reactions are grouped by the subsystem or pathway that their identifiers have in BiGG, VMH, KEGG or MetaCyc, so a group may be only a fragment of its pathway.

1. UDPglucose 4-epimerase, EC 5.1.3.2
   UDP-glucose <=> UDP-galactose  (cytosol)
   Genes: 1423779_._3_._peg_._823

2. UDP-D-galactopyranose furanomutase, EC 5.4.99.9
   UDP-galactose <=> UDP-D-galacto-1,4-furanose  (cytosol)
   Genes: 1423779_._3_._peg_._362

3. UTP:alpha-D-galactose-1-phosphate uridylyltransferase, EC 2.7.7.10
   UTP + D-Galactose 1-phosphate <=> PPi + UDP-galactose  (cytosol)
   Genes: 1423779_._3_._peg_._337

4. D-Galactose 6-phosphate ketol-isomerase, EC 5.3.1.26
   6-Phospho-D-galactose <=> D-Tagatose 6-phosphate  (cytosol)
   Genes: 1423779_._3_._peg_._1811

5. UTP:D-Tagatose 6-phosphate 1-phosphotransferase, EC 2.7.1.11
   UTP + D-Tagatose 6-phosphate <=> UDP + H+ + D-Tagatose 1,6-biphosphate  (cytosol)
   Genes: 1423779_._3_._peg_._1179 or 1423779_._3_._peg_._1682

6. CTP:D-Tagatose 6-phosphate 1-phosphotransferase, EC 2.7.1.11
   CTP + D-Tagatose 6-phosphate <=> H+ + CDP + D-Tagatose 1,6-biphosphate  (cytosol)
   Genes: 1423779_._3_._peg_._1179 or 1423779_._3_._peg_._1682

7. ATP:D-tagatose-6-phosphate 1-phosphotransferase, EC 2.7.1.11, 2.7.1.144, 2.7.1.56
   ATP + D-Tagatose 6-phosphate <=> ADP + H+ + D-Tagatose 1,6-biphosphate  (cytosol)
   Genes: (1423779_._3_._peg_._1179 or 1423779_._3_._peg_._1682) or 1423779_._3_._peg_._338

8. ITP:D-Tagatose 6-phosphate 1-phosphotransferase, EC 2.7.1.11
   ITP + D-Tagatose 6-phosphate <=> H+ + IDP + D-Tagatose 1,6-biphosphate  (cytosol)
   Genes: 1423779_._3_._peg_._1179 or 1423779_._3_._peg_._1682

9. a-galactosidase (stachyose), EC 3.2.1.22
   H2O + Stachyose => Galactose + Melitose  (cytosol)
   Genes: 1423779_._3_._peg_._1365 or 1423779_._3_._peg_._331

10. melibiose galactohydrolase, EC 3.2.1.22
   H2O + Melibiose <=> D-Glucose + Galactose  (cytosol)
   Genes: 1423779_._3_._peg_._1365 or 1423779_._3_._peg_._331

11. ATP:D-galactose 1-phosphotransferase, EC 2.7.1.6
   ATP + Galactose <=> ADP + H+ + D-Galactose 1-phosphate  (cytosol)
   Genes: 1423779_._3_._peg_._338

12. Raffinose galactohydrolase, EC 3.2.1.22
   H2O + Melitose => Sucrose + Galactose  (cytosol)
   Genes: 1423779_._3_._peg_._1365 or 1423779_._3_._peg_._331

13. sucrose glucohydrolase, EC 3.2.1.10, 3.2.1.20, 3.2.1.48
   H2O + Sucrose => D-Glucose + D-Fructose  (cytosol)
   Genes: 1423779_._3_._peg_._217

14. rxn03838, EC 3.2.1.22
   H2O + Manninotriose => Galactose + Melibiose  (cytosol)
   Genes: 1423779_._3_._peg_._1365 or 1423779_._3_._peg_._331